One subsystem of EMBL GEMs Megasphaera genomosp type 1 str 28L, a genome-scale metabolic model of Megasphaera genomosp type 1 str 28L: 6 reactions and 4 genes.
The model file names no subsystems; reactions are grouped by the subsystem or pathway that their identifiers have in BiGG, VMH, KEGG or MetaCyc, so a group may be only a fragment of its pathway.

- CoA + H2O → 2 H+ + Pantetheine 4'-phosphate + Adenosine 3',5'-bisphosphate in the cytosol. Acyl Carrier Protein Synthase (EC 3.6.1.-), encoded by WP_009369971.1.
- 4-Amino-5-hydroxymethyl-2-methylpyrimidine + CTP → 4-Amino-2-methyl-5-phosphomethylpyrimidine + CDP + H+ in the cytosol. Hydroxymethylpyrimidine kinase (CTP), encoded by WP_007391722.1.
- 4-Amino-5-hydroxymethyl-2-methylpyrimidine + UTP → 4-Amino-2-methyl-5-phosphomethylpyrimidine + H+ + UDP in the cytosol. Hydroxymethylpyrimidine kinase (UTP), encoded by WP_007391722.1.
- 4-Amino-5-hydroxymethyl-2-methylpyrimidine + GTP → 4-Amino-2-methyl-5-phosphomethylpyrimidine + GDP + H+ in the cytosol. Hydroxymethylpyrimidine kinase (GTP), encoded by WP_007391722.1.
- 2-C-methyl-D-erythritol 2,4-cyclodiphosphate + H+ + Ferredoxin (reduced form 4:2) → 1-hydroxy-2-methyl-2-(E)-butenyl 4-diphosphate + H2O + Ferredoxin (oxidized form 4:2) in the cytosol. 2C-methyl-D-erythritol 2,4 cyclodiphosphate dehydratase, encoded by WP_007390534.1.
- D-4'-Phosphopantothenate + CTP + L-Cysteine → N-((R)-4-Phosphopantothenoyl)-L-cysteine + CDP + H+ + Phosphate in the cytosol. Phosphopantothenate-cysteine ligase (EC 6.3.2.5), encoded by WP_007391371.1.

Subsystem: Vitamins and Cofactor Biosynthesis